Organism: Saccharomyces cerevisiae
Category: Metabolic

Steps:
1. Hydrogen Ion + Glycerone phosphate + NADPH => NADP + Glycerol 3-phosphate
2. (2E)-Hexadecenoyl-CoA + Glycerol 3-phosphate => Coenzyme A + 1-palmitoylglycerol 3-phosphate; catalyst: Glycerol-3-phosphate O-acyltransferase (GPT2, SCT1)
3. Palmityl-CoA + 1-palmitoylglycerol 3-phosphate => Coenzyme A + PA(15:1(9Z)/15:1(11Z)); catalyst: oleoyl-CoA: lysophosphatidate acyltransferase (LOA1, ALE1, TGL4, SLC1, TGL5)
4. Transport: PA(15:1(9Z)/15:1(11Z)) [Mitochondrial Outer Membrane] => PA(15:1(9Z)/15:1(11Z)) [Inner Membrane]; transporter: Ups1/Mdm35p heterodimer (UPS1, MDM35)
5. Transport: PA(15:1(9Z)/15:1(11Z)) [Endoplasmic Reticulum] => PA(15:1(9Z)/15:1(11Z)) [Mitochondrial Outer Membrane]; transporter: ERMES COMPLEX (MMM1, MDM12, MDM10, MDM34)
6. PA(15:1(9Z)/15:1(11Z)) + Cytidine triphosphate + Hydrogen Ion => CDP-DG(15:1(9Z)/15:1(11Z)) + Pyrophosphate; catalyst: Phosphatidate cytidylyltransferase (CDS1, TAM41); EC 2.7.7.41
7. CDP-DG(15:1(9Z)/15:1(11Z)) + Glycerol 3-phosphate => Cytidine monophosphate + Hydrogen Ion + PGP(15:1(9Z)/15:1(11Z)); catalyst: CDP-diacylglycerol--glycerol-3-phosphate 3-phosphatidyltransferase (PGS1); EC 2.7.8.5
8. Water + PGP(15:1(9Z)/15:1(11Z)) => PG(15:1(9Z)/15:1(11Z)) + Phosphate; catalyst: Phosphatidylglycerophosphatase GEP4, mitochondrial (GEP4); EC 3.1.3.27
9. PG(15:1(9Z)/15:1(11Z)) + CDP-DG(16:0/24:1(9Z)) => Cytidine monophosphate + CL(15:1(9Z)/15:1(11Z)/16:0/24:1(9Z)) + Hydrogen Ion; catalyst: Cardiolipin synthase (CMP-forming) (CRD1); EC 2.7.8.41
10. CL(15:1(9Z)/15:1(11Z)/16:0/24:1(9Z)) => CL(15:1(9Z)/15:1(11Z)/16:0/24:1(9Z)) (the change is not specified)
11. CL(15:1(9Z)/15:1(11Z)/16:0/24:1(9Z)) => 1-MLCL(0:0/16:0/16:0/16:0); catalyst: lipase Cldp1 (CENPK1137D_3078)
12. 1-MLCL(0:0/16:0/16:0/16:0) => 2-MLCL(16:0/16:0/16:0/0:0)
13. 2-MLCL(16:0/16:0/16:0/0:0) => 2-MLCL(16:0/16:0/16:0/0:0) (the change is not specified)
14. 2-MLCL(16:0/16:0/16:0/0:0) => CL(15:1(9Z)/15:1(11Z)/16:0/24:1(9Z)); catalyst: transacylase Taz1p (CENPK1137D_1833)

Proteins:
Glycerol-3-phosphate O-acyltransferase 2 (GPT2, P36148); Glycerol-3-phosphate O-acyltransferase 1 (SCT1, P32784); acyl-CoA:lyso-phospholipid acyltransferase (ALE1, Q08548); Probable 1-acyl-sn-glycerol-3-phosphate acyltransferase (SLC1, P33333); Lipase 4 (TGL4, P36165); Lysophosphatidic acid:oleoyl-CoA acyltransferase 1 (LOA1, Q06508); Lipase 5 (TGL5, Q12043); CDP-diacylglycerol--glycerol-3-phosphate 3-phosphatidyltransferase (PGS1, P25578); Phosphatidate cytidylyltransferase, mitochondrial (TAM41, P53230); Phosphatidylglycerophosphatase GEP4, mitochondrial (GEP4, P38812); Protein UPS1, mitochondrial (UPS1, Q05776); Mitochondrial distribution and morphology protein 34 (MDM34, P53083); Phosphatidate cytidylyltransferase (CDS1, P38221); Mitochondrial distribution and morphology protein 35 (MDM35, O60200); Maintenance of mitochondrial morphology protein 1 (MMM1, P41800); Mitochondrial distribution and morphology protein 10 (MDM10, P18409); Mitochondrial distribution and morphology protein 12 (MDM12, Q92328); Cardiolipin synthase (CMP-forming) (CRD1, Q07560); lipase Cldp1 (CENPK1137D_3078, N1P9W4); transacylase Taz1p (CENPK1137D_1833, N1NWI7)

Metabolites:
(2E)-Hexadecenoyl-CoA; 1-MLCL(0:0/16:0/16:0/16:0); 1-palmitoylglycerol 3-phosphate; 2-MLCL(16:0/16:0/16:0/0:0); CDP-DG(15:1(9Z)/15:1(11Z)); CDP-DG(16:0/24:1(9Z)); CL(15:1(9Z)/15:1(11Z)/16:0/24:1(9Z)); Coenzyme A; Cytidine monophosphate; Cytidine triphosphate; Glycerol 3-phosphate; Glycerone phosphate; Hydrogen Ion; NADP; NADPH; PA(15:1(9Z)/15:1(11Z)); PG(15:1(9Z)/15:1(11Z)); PGP(15:1(9Z)/15:1(11Z)); Palmityl-CoA; Phosphate; Pyrophosphate; Water

Summary:
The biosynthesis of cardiolipin (CL) begins in the endoplasmic reticulum. Glycerone phosphate interacts with an NADPH resulting in the release of NADP and glycerol 3-phosphate. Glycerol 3-phosphate reacts with glycerol-3-phosphate O-acyltransferase resulting in the release of 1-acyl-sn-glycerol 3-phosphate (lysophosphatidic acid or LysoPA). The resulting compound reacts with an acyl-CoA via lysophosphatidate acyltransferase, resulting in the release of a phosphatidic acid (PA or 1,2-diacyl-sn-glycerol 3-phosphate). Phosphatidic acid is transported to the mitochondrial outer membrane. Once in, it gets transported into the mitochondrial inner membrane. The phosphatidic acid reacts with cytidine triphosphate through a phosphatidate cytidyltransferase resulting in the release of a CDP-diacylglycerol (CDP-DG). The resulting compound reacts with a glycerol 3-phosphate through a CDP-diacylglycerol-glycerol-3-phosphate 3-phosphatidyltransferase resulting in the release of cytidine monophosphate and phosphatidylglycerophosphate (PGP). PGP reacts with phosphatidylglycerophosphatase GEP4 resulting in the release of phosphatidylglycerol (PG). PG reacts with a CDP-DG through a cardiolipin synthase resulting in the release of CL and cytidine monophosphate. Cardiolipin remodelling begins with the removal of an acyl chain to form 1-monolysocardiolipin (1-MLCL) via the lipase Cld1p. This is followed by the enzyme Taz1p transferring an acyl chain from a phospholipid (e.g. phosphatidylcholine) to reform cardiolipin.

Pathway: Cardiolipin Biosynthesis CL(15:1(9Z)/15:1(11Z)/16:0/24:1(9Z)) (SMP0011277, PW012135)